HOT1A3_Majority_gapfill_model_SEED_model (wosnat/HOT1A3-model), a genome-scale metabolic model of an organism or community that the file does not name: subsystems with one or two reactions
The model file names no subsystems; reactions are grouped by the subsystem or pathway that their identifiers have in BiGG, VMH, KEGG or MetaCyc, so a group may be only a fragment of its pathway.

1. F1 ATPase, EC 3.6.3.14, 7.1.2.2
   ADP [cytosol_0] + 4 H+ [extracellular_0] + Phosphate [cytosol_0] -> H2O [cytosol_0] + ATP [cytosol_0] + 3 H+ [cytosol_0]
   Genes: unknown gene
Subsystem: ATP biosynthesis

1. carbamate hydro-lyase, EC 3.5.1.110, 4.2.1.104
   2 H+ + Carbamate -> CO2 + NH3  (cytosol_0)
   Genes: unknown gene
2. Ammonia:ferredoxin oxidoreductase, EC 1.7.7.1
   2 H2O + 6 Oxidizedferredoxin + NH3 -> Nitrite + 6 Reducedferredoxin + 8 H+  (cytosol_0)
   Genes: unknown gene
Subsystem: Nitrogen metabolism

1. L-glutamate 5-semialdehyde dehydratase (spontaneous)
   L-Glutamate5-semialdehyde -> H2O + H+ + 1-Pyrroline-5-carboxylate  (cytosol_0)
   Genes: unknown gene
Subsystem: Arginine and proline metabolism

1. 6-Amino-2-oxohexanoate cyclation
   2-Oxo-6-aminocaproate -> H2O + H+ + delta1-Piperideine-2-carboxylate  (cytosol_0)
   Genes: unknown gene
Subsystem: Lysine degradation

1. 2-Oxo-4-methyl-3-carboxypentanoate decarboxylation
   H+ + 2-isopropyl-3-oxosuccinate -> CO2 + 4MOP  (cytosol_0)
   Genes: unknown gene
Subsystem: Valine, leucine and isoleucine biosynthesis

1. rxn02989
   2-Amino-3-carboxymuconate semialdehyde -> H2O + Quinolinate  (cytosol_0)
   Genes: unknown gene
Subsystem: Tryptophan metabolism

1. RXN-8243
   H2O2 + 2-Oxo-6-aminocaproate -> H2O + CO2 + 5-Aminopentanoate  (cytosol_0)
   Genes: unknown gene
Subsystem: L-lysine degradation VII

1. Fe2 plus NAD plus oxidoreductase, EC 1.16.1.7
   NAD + H+ + 2 Fe2+ <-> 2 fe3 + NADH  (cytosol_0)
   Genes: unknown gene
Subsystem: iron reduction and absorption

1. Tetradecanoyl acyl carrier protein malonyl CoA C acyltransferasedecarboxylating oxoacyl and enoyl reducing and thioester hydrolysing, EC 1.3.1.10, 2.3.1.85
   NADP + Myristoyl-ACP -> NADPH + 2 H+ + (2E)-Tetradecenoyl-[acp]  (cytosol_0)
   Genes: unknown gene
2. (3R)-3-Hydroxypalmitoyl-[acyl-carrier-protein] hydro-lyase, EC 2.3.1.85, 2.3.1.86, 4.2.1.59
   H2O + (2E)-Tetradecenoyl-[acp] -> HMA  (cytosol_0)
   Genes: unknown gene
Subsystem: Fatty acid biosynthesis

1. glutathione:NADP+ oxidoreductase, EC 1.6.4.2, 1.8.1.7
   Oxidized glutathione + NADPH + H+ -> 2 GSH + NADP  (cytosol_0)
   Genes: unknown gene
Subsystem: Glutathione metabolism

1. 1,4-dihydroxy-2-naphthoate octaprenyltransferase, EC 2.5.1.74
   Farnesylfarnesylgeraniol + 1-4-Dihydroxy-2-naphthoate -> 2-Demethylmenaquinol 8 + CO2 + PPi  (cytosol_0)
   Genes: unknown gene
2. S-adenosylmethione:2-demthylmenaquinole methyltransferase (menaquinone 8), EC 2.1.1.163
   2-Demethylmenaquinol 8 + S-Adenosyl-L-methionine -> S-Adenosyl-homocysteine + H+ + Menaquinol 8  (cytosol_0)
   Genes: unknown gene
Subsystem: superpathway of chorismate metabolism

1. Acetyl-CoA:acetyl-CoA C-acetyltransferase, EC 2.3.1.9
   2 Acetyl-CoA -> CoA + Acetoacetyl-CoA  (cytosol_0)
   Genes: unknown gene
Subsystem: Fatty Acid Degradation

1. diphosphate phosphohydrolase, EC 3.6.1.1
   H2O + PPi -> H+ + 2 Phosphate  (cytosol_0)
   Genes: unknown gene
Subsystem: (aminomethyl)phosphonate degradation

1. ATP thiamine diphosphotransferase, EC 2.7.6.2
   ATP + Thiamin -> TPP + H+ + AMP  (cytosol_0)
   Genes: unknown gene
Subsystem: Thiamine metabolism

1. ATP:riboflavin 5'-phosphotransferase, EC 2.7.1.26
   Riboflavin + ATP -> ADP + H+ + FMN  (cytosol_0)
   Genes: unknown gene
2. FAD nucleotidohydrolase, EC 3.6.1.18, 3.6.1.9
   2 H+ + AMP + FMN -> H2O + FAD  (cytosol_0)
   Genes: unknown gene
Subsystem: Riboflavin metabolism

1. acetyl CoA acetoacetyl CoA C acetyltransferase thioester hydrolysing carboxymethyl forming, EC 2.3.3.10, 4.1.3.5
   Acetyl-CoA + H2O + Acetoacetyl-CoA -> H+ + HMG-CoA + CoA  (cytosol_0)
   Genes: unknown gene
Subsystem: Synthesis and degradation of ketone bodies

1. CoA:apo-[acyl-carrier-protein] pantetheinephosphotransferase, EC 2.7.8.-, 2.7.8.7
   CoA + apo-ACP -> ACP + Adenosine 3-5-bisphosphate  (cytosol_0)
   Genes: unknown gene
Subsystem: Pantothenate and CoA biosynthesis

1. ATP:pyridoxal 5'-phosphotransferase, EC 2.7.1.35
   Pyridoxal + ATP -> ADP + H+ + Pyridoxal phosphate  (cytosol_0)
   Genes: unknown gene
Subsystem: Vitamin B6 metabolism

1. S-adenosyl-L-methionine:sarcosine N-methyltransferase, EC 2.1.1.-, 2.1.1.156, 2.1.1.157
   H+ + Dimethylglycine + S-Adenosyl-homocysteine -> S-Adenosyl-L-methionine + Sarcosine  (cytosol_0)
   Genes: unknown gene
Subsystem: glycine betaine biosynthesis IV (from glycine)

1. heptosyltransferase I (LPS core synthesis), EC 2.4.-.-
   3 H+ + ADP-L-glycero-D-manno-heptose + kdo2-lipid a -> heptosyl-kdo2-lipidA + ADP  (cytosol_0)
   Genes: unknown gene
2. heptosyltransferase II (LPS core synthesis), EC 2.-.-.-
   heptosyl-kdo2-lipidA + ADP-L-glycero-D-manno-heptose -> ADP + heptosyl-heptosyl-kdo2-lipidA  (cytosol_0)
   Genes: unknown gene
Subsystem: Lipid A-core biosynthesis (E. coli K-12)

1. L-Glutamate:NADP+ oxidoreductase (transaminating), EC 1.4.1.13
   NADP + 2 L-Glutamate -> NADPH + H+ + L-Glutamine + 2-Oxoglutarate  (cytosol_0)
   Genes: unknown gene
Subsystem: Alanine, aspartate and glutamate metabolism

1. S-Adenosyl-L-homocysteine hydrolase, EC 3.3.1.1
   S-Adenosyl-homocysteine + H2O -> Homocysteine + Adenosine  (cytosol_0)
   Genes: unknown gene
Subsystem: Cysteine and methionine metabolism

1. D Fructose 6 phosphate D glyceraldehyde 3 phosphate glycolaldehyde transferase, EC 2.2.1.1
   Glyceraldehyde3-phosphate + D-fructose-6-phosphate -> D-Xylulose5-phosphate + D-Erythrose4-phosphate  (cytosol_0)
   Genes: unknown gene
Subsystem: Carbon fixation in photosynthetic organisms

1. NAD+ phosphohydrolase, EC 3.6.1.22, 3.6.1.9
   NAD + H2O -> 2 H+ + AMP + Nicotinamide ribonucleotide  (cytosol_0)
   Genes: unknown gene
2. Nicotinamide-D-ribonucleotide amidohydrolase, EC 3.5.1.42
   H2O + Nicotinamide ribonucleotide -> Nicotinate ribonucleotide + NH3  (cytosol_0)
   Genes: unknown gene
Subsystem: Nicotinate and nicotinamide metabolism

1. UDPglucose:D-glucose-6-phosphate 1-alpha-D-glucosyltransferase, EC 2.4.1.15
   Trehalose 6-phosphate + UDP -> D-glucose-6-phosphate + UDP-glucose  (cytosol_0)
   Genes: unknown gene
Subsystem: trehalose biosynthesis I

1. glycerol transport in/out via diffusion reversible
   Glycerol [extracellular_0] -> Glycerol [cytosol_0]
   Genes: unknown gene
Subsystem: glycerol degradation I